Tyrosine metabolism in Escherichia coli 178900
Subsystem of AGORA2 Escherichia coli 178900, a genome-scale metabolic model of Escherichia coli 178900, version 2.01. It holds 10 reactions and 18 genes.

- 3,4-Dihydroxymandelaldehyde + proton + Nicotinamide adenine dinucleotide - reduced <-> 3,4-Dihydroxyphenylethyleneglycol + Nicotinamide adenine dinucleotide in the cytosol. 3, 4-Dihydroxyphenylethyleneglycol:NAD+ Oxidoreductase (EC 1.1.1.1), encoded by WP_001301151.1 or WP_001058802.1 or EC178900_RS03900 or EC178900_RS21520 or EC178900_RS29040 or EC178900_RS08755.
- L-Arogenate + Nicotinamide adenine dinucleotide <-> Carbon dioxide + Nicotinamide adenine dinucleotide - reduced + L-tyrosine in the cytosol. Arogenate dehydrogenase (NAD+) (EC 1.3.1.43), encoded by 1116108.3.3114_10_23.peg.
- S-Adenosyl-L-methionine + Nicotinamide adenine dinucleotide phosphate - reduced + L-tyrosine <-> 5-Deoxyadenosine + proton + Iminoglycine + L-methionine + Nicotinamide adenine dinucleotide phosphate + p-Cresol in the cytosol. 2-iminoacetate synthase, encoded by 1116108.3.4597.peg.
- 2-Oxoglutarate + L-tyrosine <-> 3-(4-hydroxyphenyl)pyruvate + L-glutamate in the cytosol. Tyrosine Transaminase (EC 2.6.1.1, 2.6.1.5, 2.6.1.57, 2.6.1.9), encoded by 1116108.3.1330_21.peg or 1116108.3.2487_20.peg or 1116108.3.4662_16.peg or 1116108.3.5012_21.peg.
- 3-(4-hydroxyphenyl)pyruvate + O2 -> Carbon dioxide + homogentisate in the cytosol. 4-Hydroxyphenylpyruvate:Oxygen Oxidoreductase (EC 1.13.11.27), encoded by EC178900_RS24955 or EC178900_RS24955.
- 2 3-(4-hydroxyphenyl)pyruvate + O2 -> 2 4-hydroxyphenylacetate + 2 Carbon dioxide in the cytosol. 4-Hydroxyphenylpyruvate:oxygen oxidoreductase (decarboxylating), encoded by WP_000815362.1.
- Maleylpyruvate <-> 3-Fumarylpyruvate in the cytosol. 3-Maleylpyruvate cis-trans-isomerase, encoded by WP_001381776.1 or WP_001384302.1.
- Nicotinamide adenine dinucleotide + Prephenate -> 3-(4-hydroxyphenyl)pyruvate + Carbon dioxide + Nicotinamide adenine dinucleotide - reduced in the cytosol. prephenate dehydrogenase (EC 1.3.1.12), encoded by 1116108.3.3114_10_23.peg.
- Nicotinamide adenine dinucleotide phosphate + Prephenate -> 3-(4-hydroxyphenyl)pyruvate + Carbon dioxide + Nicotinamide adenine dinucleotide phosphate - reduced in the cytosol. PrephenateNADP+ oxidoreductase(decarboxylating) (EC 1.3.1.13), encoded by EC178900_RS16160.
- Water + O2 + Tyramine -> (4-hydroxyphenyl)acetaldehyde + Hydrogen peroxide + Ammonium in the cytosol. Tyramine:Oxygen Oxidoreductase (Deaminating) (Flavin-Containing) (Cytosol) (EC 1.4.3.21, 1.4.3.4, 1.4.9.2, 1.4.99.4), encoded by EC178900_RS09570.